One subsystem of KBase model GCF_000196675.1, a genome-scale metabolic model of Pseudonocardia benzenivorans CB1190: 14 reactions and 33 genes.
The model file names no subsystems; reactions are grouped by the subsystem or pathway that their identifiers have in BiGG, VMH, KEGG or MetaCyc, so a group may be only a fragment of its pathway.

1. (R)-Glycerate:NAD+ oxidoreductase, EC 1.1.1.60
   NAD + Glycerate ⇌ NADH + H+ + Tartronate semialdehyde  (cytosol)
   Genes: PSED_RS19430 and PSED_RS03965

2. hydroxypyruvate aldose-ketose-isomerase, EC 5.3.1.22
   Hydroxypyruvate ⇌ Tartronate semialdehyde  (cytosol)
   Genes: PSED_RS24685 and PSED_RS19425

3. (R)-Glycerate:NADP+ oxidoreductase, EC 1.1.1.60
   NADP + Glycerate ⇌ NADPH + H+ + Tartronate semialdehyde  (cytosol)
   Genes: PSED_RS19430 and PSED_RS03965

4. hydrogen-peroxide:hydrogen-peroxide oxidoreductase, EC 1.11.1.21, 1.11.1.6
   2 H2O2 → 2 H2O + O2  (cytosol)
   Genes: PSED_RS13585 and PSED_RS03710 and PSED_RS20505 and PSED_RS27505 and PSED_RS11825

5. tartrate dehydrogenase, EC 1.1.1.93
   NAD + Tartrate ⇌ NADH + H+ + Oxaloglycolate  (cytosol)
   Genes: PSED_RS03520

6. meso-Tartaric acid:NAD+ oxidoreductase, EC 1.1.1.93
   NAD + meso-Tartrate ⇌ NADH + H+ + Oxaloglycolate  (cytosol)
   Genes: PSED_RS03520

7. 10-Formyltetrahydrofolate amidohydrolase, EC 3.5.1.10
   H2O + 10-Formyltetrahydrofolate → Formate + H+ + Tetrahydrofolate  (cytosol)
   Genes: PSED_RS10560 and PSED_RS03015 and PSED_RS24560

8. Formate:NAD+ oxidoreductase, EC 1.17.1.9, 1.2.1.2
   NAD + Formate → NADH + CO2  (cytosol)
   Genes: (PSED_RS12100 and PSED_RS12095) or PSED_RS12090 or PSED_RS08315 or PSED_RS16475

9. L-Glutamate:ferredoxin oxidoreductase (transaminating), EC 1.4.7.1
   2 L-Glutamate + 2 Oxidizedferredoxin ⇌ 2-Oxoglutarate + L-Glutamine + 2 H+ + 2 Reducedferredoxin  (cytosol)
   Genes: PSED_RS18775

10. 2-Phosphoglycolate phosphohydrolase, EC 3.1.3.18
   H2O + 2-Phosphoglycolate → Phosphate + Glycolate  (cytosol)
   Genes: PSED_RS23260 and PSED_RS13730

11. Glycolate:oxygen 2-oxidoreductase, EC 1.1.3.15
   O2 + Glycolate → H2O2 + Glyoxalate  (cytosol)
   Genes: PSED_RS23895 and PSED_RS25040 and PSED_RS23870

12. aldehyde dehydrogenase (glyoxylate, NAD)
   H2O + NAD + Glyoxalate ⇌ NADH + 2 H+ + Oxalate  (cytosol)
   Genes: PSED_RS10860 and PSED_RS09020 and PSED_RS09530 and PSED_RS08570 and PSED_RS06950 and PSED_RS28935 and PSED_RS10865 and PSED_RS14890

13. glyoxylate carboxy-lyase (dimerizing; tartronate-semialdehyde-forming), EC 4.1.1.47
   2 Glyoxalate + H+ → CO2 + Tartronate semialdehyde  (cytosol)
   Genes: PSED_RS19435

14. glycolaldehyde:NAD+ oxidoreductase, EC 1.2.1.21
   H2O + NAD + Glycolaldehyde → NADH + 2 H+ + Glycolate  (cytosol)

Genes: PSED_RS19430, PSED_RS03965, PSED_RS24685, PSED_RS19425, PSED_RS10860, PSED_RS09020, PSED_RS09530, PSED_RS08570, PSED_RS06950, PSED_RS28935, PSED_RS10865, PSED_RS14890, PSED_RS13585, PSED_RS03710, PSED_RS20505, PSED_RS27505, PSED_RS11825, PSED_RS19435, PSED_RS03520, PSED_RS23895, PSED_RS25040, PSED_RS23870, PSED_RS10560, PSED_RS03015, PSED_RS24560, PSED_RS18775, PSED_RS12100, PSED_RS12095, PSED_RS12090, PSED_RS08315, PSED_RS16475, PSED_RS23260, PSED_RS13730

Subsystem: Glyoxylate and dicarboxylate metabolism